One subsystem of reduced_model_S14 (LewisLabUCSD/iCHO3K), a genome-scale metabolic model of an organism or community that the file does not name: 3 reactions and 1 gene.

reaction | equation | compartment | EC | gene rule | PMID
thiamin pyrophosphatase, mitochondrial | h2o + thiamine diphosphate => H+ + phosphate + thiamin monophosphate | mitochondrion | 3.6.1, 3.6.1.-, 3.6.1.15 | - | -
Thiamin pyrophosphokinase (EC 2.7.6.2) | atp c10h12n5o13p3 + thiamin => amp c10h12n5o7p + H+ + thiamine diphosphate | cytosol | 2.7.6.2 | Tpk1 | -
thiamine-diphosphate kinase | atp c10h12n5o13p3 + thiamine diphosphate => adp c10h12n5o10p2 + thiamin triphosphate c12h16n4o10p3s | cytosol | 2.7.4.15, 2.7.6.2 | - | -

Subsystem: THIAMINE METABOLISM